A KEGG organism pathway
Organism: Burkholderia pseudomallei 1710b (Prokaryotes > Bacteria > Betaproteobacteria > Burkholderia) (part 3 of 11)
Projected from a reference pathway through KEGG orthologs, so not all of it need apply to this organism.

Reaction sequence 16
5) (2S,3R)-3-Hydroxybutane-1,2,3-tricarboxylate <=> Succinate. (2S,3R)-3-Hydroxybutane-1,2,3-tricarboxylate <=> Pyruvate + Succinate (R00409, EC 4.1.3.30). Catalysed by isocitrate/methylisocitrate lyase: aceA (BURPS1710b_2613); methylisocitrate lyase: prpB (BURPS1710b_A1735).
6) Succinate <=> Fumarate. Reaction R02164 (sdhA, sdhB-1, sdhB-2, sdhC, sdhD), as in step 8 of reaction sequence 4.
7) Fumarate <=> (S)-Malate. Reaction R01082 (fumA, fumC), as in step 9 of reaction sequence 4.
8) (S)-Malate <=> Oxaloacetate. Reaction R00342 (mdh), as in step 10 of reaction sequence 4.

Reaction sequence 17
1) ADP <=> dADP. dADP + Thioredoxin disulfide + H2O <=> Thioredoxin + ADP (R02017, EC 1.17.4.1). Catalysed by ribonucleoside-diphosphate reductase alpha chain: nrdA (BURPS1710b_3511), nrdE (BURPS1710b_A1422), nrdA (BURPS1710b_A2032); ribonucleoside-diphosphate reductase beta chain: nrdB (BURPS1710b_3510).
2) dADP <=> dATP. ATP + dADP <=> ADP + dATP (R01137, EC 2.7.4.6). Catalysed by nucleoside-diphosphate kinase: ndk (BURPS1710b_2358).
3) New starting compound: GDP <=> dGDP. dGDP + Thioredoxin disulfide + H2O <=> GDP + Thioredoxin (R02019, EC 1.17.4.1). Catalysed by ribonucleoside-diphosphate reductase alpha chain: nrdA, nrdE; ribonucleoside-diphosphate reductase beta chain: nrdB.
4) dGDP <=> dGTP. ATP + dGDP <=> ADP + dGTP (R01857, EC 2.7.4.6). Catalysed by nucleoside-diphosphate kinase: ndk.
5) New starting compound: CDP <=> dCDP. dCDP + Thioredoxin disulfide + H2O <=> Thioredoxin + CDP (R02024, EC 1.17.4.1). Catalysed by ribonucleoside-diphosphate reductase alpha chain: nrdA, nrdE; ribonucleoside-diphosphate reductase beta chain: nrdB.
6) dCDP <=> dCTP. ATP + dCDP <=> ADP + dCTP (R02326, EC 2.7.4.6). Catalysed by nucleoside-diphosphate kinase: ndk.
7) New starting compound: UDP <=> dUDP. dUDP + Thioredoxin disulfide + H2O <=> Thioredoxin + UDP (R02018, EC 1.17.4.1). Catalysed by ribonucleoside-diphosphate reductase alpha chain: nrdA, nrdE; ribonucleoside-diphosphate reductase beta chain: nrdB.
8) dUDP <=> dUTP. ATP + dUDP <=> ADP + dUTP (R02331, EC 2.7.4.6). Catalysed by nucleoside-diphosphate kinase: ndk.

Reaction sequence 18
1) L-Aspartate <=> Iminoaspartate. L-Aspartate + Oxygen <=> Iminoaspartate + Hydrogen peroxide (R00481, EC 1.4.3.16). Catalysed by L-aspartate oxidase: nadB (BURPS1710b_1134). Alternatively: L-Aspartate + NAD+ <=> Iminoaspartate + NADH + H+ (R07410, EC 1.4.1.21). Catalysed by aspartate dehydrogenase: BURPS1710b_A2501. Alternatively: L-Aspartate + NADP+ <=> Iminoaspartate + NADPH + H+ (R07407, EC 1.4.1.21). Catalysed by aspartate dehydrogenase: BURPS1710b_A2501.
2) Iminoaspartate <=> Quinolinate. Quinolinate + 2 H2O + Orthophosphate <=> Iminoaspartate + Glycerone phosphate (R04292, EC 2.5.1.72). Catalysed by quinolinate synthase: nadA (BURPS1710b_1131).
3) Quinolinate <=> Nicotinate D-ribonucleotide. Nicotinate D-ribonucleotide + Diphosphate + CO2 <=> Quinolinate + 5-Phospho-alpha-D-ribose 1-diphosphate (R03348, EC 2.4.2.19). Catalysed by nicotinate-nucleotide pyrophosphorylase (carboxylating): nadC (BURPS1710b_1132).
4) Nicotinate D-ribonucleotide <=> Deamino-NAD+. ATP + Nicotinate D-ribonucleotide <=> Diphosphate + Deamino-NAD+ (R03005, EC 2.7.7.18). Catalysed by nicotinate-nucleotide adenylyltransferase: nadD (BURPS1710b_1382).
5) Deamino-NAD+ <=> NAD+. ATP + Deamino-NAD+ + Ammonia <=> AMP + Diphosphate + NAD+ (R00189, EC 6.3.1.5). Catalysed by NAD+ synthase: nadE (BURPS1710b_A0515). Alternatively: ATP + Deamino-NAD+ + L-Glutamine + H2O <=> AMP + Diphosphate + NAD+ + L-Glutamate (R00257, EC 6.3.5.1). Catalysed by NAD+ synthase (glutamine-hydrolysing): nadE-1 (BURPS1710b_1242).

Reaction sequence 19
1) Chorismate <=> 4-Hydroxybenzoate. Reaction R01302 (albXX, BURPS1710b_A1215), as in step 1 of reaction sequence 15.
2) 4-Hydroxybenzoate + all-trans-Polyprenyl diphosphate <=> 4-Hydroxy-3-polyprenylbenzoate. Reaction R05000 (ubiA), as in step 2 of reaction sequence 15.
3) 4-Hydroxy-3-polyprenylbenzoate <=> 2-Polyprenylphenol. Reaction R04985 (ubiD, ubiX), as in step 3 of reaction sequence 15.
4) 2-Polyprenylphenol <=> 2-Polyprenyl-6-hydroxyphenol. 2-Polyprenylphenol + Prephenate + Acceptor <=> 2-Polyprenyl-6-hydroxyphenol + Phenylpyruvate + CO2 + Reduced acceptor (R13439, EC 1.97.1.15). Catalysed by 2-(all-trans-polyprenyl)phenol 6-hydroxylase (prephenate) UbiU: BURPS1710b_2814; 2-(all-trans-polyprenyl)phenol 6-hydroxylase (prephenate) UbiV: BURPS1710b_2813.
5) 2-Polyprenyl-6-hydroxyphenol <=> 2-Polyprenyl-6-methoxyphenol. Reaction R08769 (ubiG), as in step 5 of reaction sequence 15.
6) 2-Polyprenyl-6-methoxyphenol <=> 2-Methoxy-6-all-trans-polyprenyl-1,4-benzoquinol. 2-Polyprenyl-6-methoxyphenol + Prephenate + Acceptor <=> 2-Methoxy-6-all-trans-polyprenyl-1,4-benzoquinol + Phenylpyruvate + CO2 + Reduced acceptor (R13440, EC 1.97.1.15). Catalysed by 2-(all-trans-polyprenyl)phenol 6-hydroxylase (prephenate) UbiU: BURPS1710b_2814; 2-(all-trans-polyprenyl)phenol 6-hydroxylase (prephenate) UbiV: BURPS1710b_2813.
7) 2-Methoxy-6-all-trans-polyprenyl-1,4-benzoquinol <=> 5-Methoxy-2-methyl-3-(all-trans-polyprenyl)benzene-1,4-diol. Reaction R09737 (ubiE), as in step 7 of reaction sequence 15.
8) 5-Methoxy-2-methyl-3-(all-trans-polyprenyl)benzene-1,4-diol <=> 3-Demethylubiquinol. 5-Methoxy-2-methyl-3-(all-trans-polyprenyl)benzene-1,4-diol + Prephenate + Acceptor <=> 3-Demethylubiquinol + Phenylpyruvate + CO2 + Reduced acceptor (R13441, EC 1.97.1.15). Catalysed by 2-(all-trans-polyprenyl)phenol 6-hydroxylase (prephenate) UbiU: BURPS1710b_2814; 2-(all-trans-polyprenyl)phenol 6-hydroxylase (prephenate) UbiV: BURPS1710b_2813.
9) 3-Demethylubiquinol <=> Ubiquinol. Reaction R12657 (ubiG), as in step 9 of reaction sequence 15.

Reaction sequence 20
1) GTP <=> Formamidopyrimidine nucleoside triphosphate. Reaction R00428 (folE, BURPS1710b_A0841), as in step 1 of reaction sequence 3.
2) Formamidopyrimidine nucleoside triphosphate <=> 2,5-Diaminopyrimidine nucleoside triphosphate. Reaction R05046 (folE, BURPS1710b_A0841), as in step 2 of reaction sequence 3.
3) 2,5-Diaminopyrimidine nucleoside triphosphate <=> 2,5-Diamino-6-(5'-triphosphoryl-3',4'-trihydroxy-2'-oxopentyl)-amino-4-oxopyrimidine. Reaction R05048 (folE, BURPS1710b_A0841), as in step 3 of reaction sequence 3.
4) 2,5-Diamino-6-(5'-triphosphoryl-3',4'-trihydroxy-2'-oxopentyl)-amino-4-oxopyrimidine <=> 7,8-Dihydroneopterin 3'-triphosphate. Reaction R04639 (folE, BURPS1710b_A0841), as in step 4 of reaction sequence 3.
5) 7,8-Dihydroneopterin 3'-triphosphate <=> 6-Carboxy-5,6,7,8-tetrahydropterin. 7,8-Dihydroneopterin 3'-triphosphate + H2O <=> 6-Carboxy-5,6,7,8-tetrahydropterin + Acetaldehyde + Triphosphate (R09959, EC 4.1.2.50). Catalysed by 6-pyruvoyltetrahydropterin/6-carboxytetrahydropterin synthase: queD (BURPS1710b_0358).
6) 6-Carboxy-5,6,7,8-tetrahydropterin <=> 7-Carboxy-7-carbaguanine. 6-Carboxy-5,6,7,8-tetrahydropterin <=> 7-Carboxy-7-carbaguanine + Ammonia (R10002, EC 4.3.99.3). Catalysed by 7-carboxy-7-deazaguanine synthase: BURPS1710b_0357.
7) 7-Carboxy-7-carbaguanine <=> 7-Cyano-7-carbaguanine. 2 ATP + Ammonia + 7-Carboxy-7-carbaguanine <=> 2 AMP + 2 Diphosphate + 7-Cyano-7-carbaguanine (R09978, EC 6.3.4.20). Catalysed by 7-cyano-7-deazaguanine synthase: BURPS1710b_0355.
8) 7-Cyano-7-carbaguanine <=> 7-Aminomethyl-7-carbaguanine. 7-Aminomethyl-7-carbaguanine + 2 NADP+ <=> 7-Cyano-7-carbaguanine + 2 NADPH + 2 H+ (R07605, EC 1.7.1.13). Catalysed by 7-cyano-7-deazaguanine reductase: queF (BURPS1710b_0839).

Reaction sequence 21
1) Phosphoenolpyruvate + D-Erythrose 4-phosphate <=> 2-Dehydro-3-deoxy-D-arabino-heptonate 7-phosphate. Phosphoenolpyruvate + D-Erythrose 4-phosphate + H2O <=> 2-Dehydro-3-deoxy-D-arabino-heptonate 7-phosphate + Orthophosphate (R01826, EC 2.5.1.54). Catalysed by 3-deoxy-7-phosphoheptulonate synthase: BURPS1710b_3336, BURPS1710b_A0312.
2) 2-Dehydro-3-deoxy-D-arabino-heptonate 7-phosphate <=> 3-Dehydroquinate. 2-Dehydro-3-deoxy-D-arabino-heptonate 7-phosphate <=> 3-Dehydroquinate + Orthophosphate (R03083, EC 4.2.3.4). Catalysed by 3-dehydroquinate synthase: aroB (BURPS1710b_3728).
3) 3-Dehydroquinate <=> 3-Dehydroshikimate. 3-Dehydroquinate <=> 3-Dehydroshikimate + H2O (R03084, EC 4.2.1.10). Catalysed by 3-dehydroquinate dehydratase II: aroQ1 (BURPS1710b_3499), aroQ2 (BURPS1710b_A1896).
4) 3-Dehydroshikimate <=> Shikimate. Shikimate + NADP+ <=> 3-Dehydroshikimate + NADPH + H+ (R02413, EC 1.1.1.25). Catalysed by shikimate dehydrogenase: aroE (BURPS1710b_3493).
5) Shikimate <=> Shikimate 3-phosphate. ATP + Shikimate <=> ADP + Shikimate 3-phosphate (R02412, EC 2.7.1.71). Catalysed by shikimate kinase: aroK (BURPS1710b_3729).
6) Shikimate 3-phosphate <=> 5-O-(1-Carboxyvinyl)-3-phosphoshikimate. Phosphoenolpyruvate + Shikimate 3-phosphate <=> Orthophosphate + 5-O-(1-Carboxyvinyl)-3-phosphoshikimate (R03460, EC 2.5.1.19). Catalysed by 3-phosphoshikimate 1-carboxyvinyltransferase: aroA (BURPS1710b_0902), BURPS1710b_0903, aroA_tyrA (BURPS1710b_2996).
7) 5-O-(1-Carboxyvinyl)-3-phosphoshikimate <=> Chorismate. 5-O-(1-Carboxyvinyl)-3-phosphoshikimate <=> Chorismate + Orthophosphate (R01714, EC 4.2.3.5). Catalysed by chorismate synthase: aroC (BURPS1710b_1867).

Reaction sequence 22
1) Betaine <=> N,N-Dimethylglycine. Betaine + NADH + H+ + Oxygen <=> N,N-Dimethylglycine + NAD+ + Formaldehyde + H2O (R13016, EC 1.14.13.251). Catalysed by glycine betaine monooxygenase A: BURPS1710b_A2115; glycine betaine monooxygenase B: BURPS1710b_A2116.
2) N,N-Dimethylglycine <=> Sarcosine. N,N-Dimethylglycine + 2 Oxidized ferredoxin + H2O <=> Sarcosine + Formaldehyde + 2 Reduced ferredoxin + 2 H+ (R13028, EC 1.5.7.3). Catalysed by N,N-dimethylglycine/sarcosine dehydrogenase: stcD (BURPS1710b_A2110); N,N-dimethylglycine/sarcosine dehydrogenase ferredoxin subunit: BURPS1710b_A2111; N,N-dimethylglycine/sarcosine catabolism electron transfer flavoprotein subunit alpha: eftA (BURPS1710b_A2112); N,N-dimethylglycine/sarcosine catabolism electron transfer flavoprotein subunit beta: eftB (BURPS1710b_A2113).
3) Sarcosine <=> Glycine. Sarcosine + H2O + Oxygen <=> Glycine + Formaldehyde + Hydrogen peroxide (R00610, EC 1.5.3.1). Catalysed by sarcosine oxidase, subunit alpha: soxA (BURPS1710b_A0393); sarcosine oxidase, subunit beta: BURPS1710b_A0395; sarcosine oxidase, subunit delta: soxD (BURPS1710b_A0394); sarcosine oxidase, subunit gamma: soxG (BURPS1710b_A0392). Alternatively: Sarcosine + Tetrahydrofolate + Oxygen <=> Glycine + 5,10-Methylenetetrahydrofolate + Hydrogen peroxide (R12967, EC 1.5.3.24). Catalysed by sarcosine oxidase, subunit alpha: soxA; sarcosine oxidase, subunit beta: BURPS1710b_A0395; sarcosine oxidase, subunit delta: soxD; sarcosine oxidase, subunit gamma: soxG. Alternatively: Sarcosine + 2 Oxidized ferredoxin + H2O <=> Glycine + Formaldehyde + 2 Reduced ferredoxin + 2 H+ (R13029, EC 1.5.7.3). Catalysed by N,N-dimethylglycine/sarcosine dehydrogenase: stcD; N,N-dimethylglycine/sarcosine dehydrogenase ferredoxin subunit: BURPS1710b_A2111; N,N-dimethylglycine/sarcosine catabolism electron transfer flavoprotein subunit alpha: eftA; N,N-dimethylglycine/sarcosine catabolism electron transfer flavoprotein subunit beta: eftB.
4) Glycine <=> L-Serine. 5,10-Methylenetetrahydrofolate + Glycine + H2O <=> Tetrahydrofolate + L-Serine (R00945, EC 2.1.2.1). Catalysed by glycine hydroxymethyltransferase: glyA (BURPS1710b_3250), glyA (BURPS1710b_A2106).
5) L-Serine <=> Pyruvate. L-Serine <=> Pyruvate + Ammonia (R00220, EC 4.3.1.17, 4.3.1.19). Catalysed by L-serine dehydratase: sdaA (BURPS1710b_0131), sdaA (BURPS1710b_A0396); threonine dehydratase: ilvA (BURPS1710b_0840), tdcB (BURPS1710b_2515), ilvA (BURPS1710b_A0284).

Reaction sequence 23
1) D-Fructose 6-phosphate <=> D-Glucosamine 6-phosphate. L-Glutamine + D-Fructose 6-phosphate <=> L-Glutamate + D-Glucosamine 6-phosphate (R00768, EC 2.6.1.16). Catalysed by glutamine---fructose-6-phosphate transaminase (isomerizing): glmS (BURPS1710b_0517), BURPS1710b_0722, glmS (BURPS1710b_1560), glmS (BURPS1710b_A1120).
2) D-Glucosamine 6-phosphate <=> alpha-D-Glucosamine 1-phosphate. alpha-D-Glucosamine 1-phosphate <=> D-Glucosamine 6-phosphate (R02060, EC 5.4.2.10). Catalysed by phosphoglucosamine mutase: glmM (BURPS1710b_1617).
3) alpha-D-Glucosamine 1-phosphate <=> N-Acetyl-alpha-D-glucosamine 1-phosphate. Acetyl-CoA + alpha-D-Glucosamine 1-phosphate <=> CoA + N-Acetyl-alpha-D-glucosamine 1-phosphate (R05332, EC 2.3.1.157). Catalysed by bifunctional UDP-N-acetylglucosamine pyrophosphorylase / glucosamine-1-phosphate N-acetyltransferase: glmU (BURPS1710b_0518).
4) N-Acetyl-alpha-D-glucosamine 1-phosphate <=> UDP-N-acetyl-alpha-D-glucosamine. UTP + N-Acetyl-alpha-D-glucosamine 1-phosphate <=> Diphosphate + UDP-N-acetyl-alpha-D-glucosamine (R00416, EC 2.7.7.23). Catalysed by bifunctional UDP-N-acetylglucosamine pyrophosphorylase / glucosamine-1-phosphate N-acetyltransferase: glmU.
5) UDP-N-acetyl-alpha-D-glucosamine <=> UDP-N-acetyl-3-(1-carboxyvinyl)-D-glucosamine. Phosphoenolpyruvate + UDP-N-acetyl-alpha-D-glucosamine <=> UDP-N-acetyl-3-(1-carboxyvinyl)-D-glucosamine + Orthophosphate (R00660, EC 2.5.1.7). Catalysed by UDP-N-acetylglucosamine 1-carboxyvinyltransferase: murA (BURPS1710b_3695), BURPS1710b_A2596.
6) UDP-N-acetyl-3-(1-carboxyvinyl)-D-glucosamine <=> UDP-N-acetylmuramate. UDP-N-acetylmuramate + NAD+ <=> UDP-N-acetyl-3-(1-carboxyvinyl)-D-glucosamine + NADH + H+ (R03191, EC 1.3.1.98). Catalysed by UDP-N-acetylmuramate dehydrogenase: murB (BURPS1710b_1072). Alternatively: UDP-N-acetylmuramate + NADP+ <=> UDP-N-acetyl-3-(1-carboxyvinyl)-D-glucosamine + NADPH + H+ (R03192, EC 1.3.1.98). Catalysed by UDP-N-acetylmuramate dehydrogenase: murB.

Reaction sequence 24
1) Chorismate <=> Anthranilate. Chorismate + Ammonia <=> Anthranilate + Pyruvate + H2O (R00985, EC 4.1.3.27). Catalysed by anthranilate synthase component I: trpE (BURPS1710b_3575); anthranilate synthase component II: trpG (BURPS1710b_3576). Alternatively: Chorismate + L-Glutamine <=> Anthranilate + Pyruvate + L-Glutamate (R00986, EC 4.1.3.27). Catalysed by anthranilate synthase component I: trpE; anthranilate synthase component II: trpG.
2) Anthranilate <=> N-(5-Phospho-D-ribosyl)anthranilate. N-(5-Phospho-D-ribosyl)anthranilate + Diphosphate <=> Anthranilate + 5-Phospho-alpha-D-ribose 1-diphosphate (R01073, EC 2.4.2.18). Catalysed by anthranilate phosphoribosyltransferase: trpD (BURPS1710b_3577).
3) N-(5-Phospho-D-ribosyl)anthranilate <=> 1-(2-Carboxyphenylamino)-1-deoxy-D-ribulose 5-phosphate (R03509, EC 5.3.1.24). Catalysed by phosphoribosylanthranilate isomerase: trpF (BURPS1710b_A0770).
4) 1-(2-Carboxyphenylamino)-1-deoxy-D-ribulose 5-phosphate <=> Indoleglycerol phosphate. 1-(2-Carboxyphenylamino)-1-deoxy-D-ribulose 5-phosphate <=> Indoleglycerol phosphate + CO2 + H2O (R03508, EC 4.1.1.48). Catalysed by indole-3-glycerol phosphate synthase: trpC (BURPS1710b_3578).
5) Indoleglycerol phosphate <=> L-Tryptophan. L-Serine + Indoleglycerol phosphate <=> L-Tryptophan + D-Glyceraldehyde 3-phosphate + H2O (R02722, EC 4.2.1.20). Catalysed by tryptophan synthase alpha chain: trpA (BURPS1710b_A0767); tryptophan synthase beta chain: trpB (BURPS1710b_A0769).

Reaction sequence 25
1) L-Glutamate <=> N-Acetyl-L-glutamate. Acetyl-CoA + L-Glutamate <=> CoA + N-Acetyl-L-glutamate (R00259, EC 2.3.1.1). Catalysed by glutamate N-acetyltransferase / amino-acid N-acetyltransferase: argJ (BURPS1710b_3534); amino-acid N-acetyltransferase: argA (BURPS1710b_2777).
2) N-Acetyl-L-glutamate <=> N-Acetyl-L-glutamate 5-phosphate. ATP + N-Acetyl-L-glutamate <=> ADP + N-Acetyl-L-glutamate 5-phosphate (R02649, EC 2.7.2.8). Catalysed by acetylglutamate kinase: argB (BURPS1710b_0380).
3) N-Acetyl-L-glutamate 5-phosphate <=> N-Acetyl-L-glutamate 5-semialdehyde. N-Acetyl-L-glutamate 5-semialdehyde + Orthophosphate + NADP+ <=> N-Acetyl-L-glutamate 5-phosphate + NADPH + H+ (R03443, EC 1.2.1.38). Catalysed by N-acetyl-gamma-glutamyl-phosphate reductase: argC (BURPS1710b_0023).
4) N-Acetyl-L-glutamate 5-semialdehyde <=> N-Acetylornithine. N-Acetylornithine + 2-Oxoglutarate <=> N-Acetyl-L-glutamate 5-semialdehyde + L-Glutamate (R02283, EC 2.6.1.11). Catalysed by acetylornithine/N-succinyldiaminopimelate aminotransferase: argD (BURPS1710b_1150).
5) N-Acetylornithine <=> L-Ornithine. N-Acetylornithine + H2O <=> Acetate + L-Ornithine (R00669, EC 3.5.1.16). Catalysed by acetylornithine deacetylase: argE (BURPS1710b_2514). Alternatively: N-Acetylornithine + L-Glutamate <=> L-Ornithine + N-Acetyl-L-glutamate (R02282, EC 2.3.1.35). Catalysed by glutamate N-acetyltransferase / amino-acid N-acetyltransferase: argJ.

Reaction sequence 26
1) Acetyl-CoA + Oxaloacetate <=> Citrate. Reaction R00351 (cisZ, gltA, prpC), as in step 1 of reaction sequence 4.
2) Citrate <=> cis-Aconitate. Reaction R01325 (acnA), as in step 2 of reaction sequence 4.
3) cis-Aconitate <=> Isocitrate. Reaction R01900 (acnA), as in step 2 of reaction sequence 4.
4) Isocitrate <=> Glyoxylate. Isocitrate <=> Succinate + Glyoxylate (R00479, EC 4.1.3.1). Catalysed by isocitrate/methylisocitrate lyase: aceA.
5) Acetyl-CoA + Glyoxylate <=> (S)-Malate. (S)-Malate + CoA <=> Acetyl-CoA + H2O + Glyoxylate (R00472, EC 2.3.3.9). Catalysed by malate synthase: aceB (BURPS1710b_2617).
6) (S)-Malate <=> Oxaloacetate. Reaction R00342 (mdh), as in step 10 of reaction sequence 4.

Reaction sequence 27
1) UDP <=> dUDP. Reaction R02018 (nrdA, nrdE, nrdB), as in step 7 of reaction sequence 17.
2) dUDP <=> dUTP. Reaction R02331 (ndk), as in step 8 of reaction sequence 17.
3) dUTP <=> dUMP. dUTP + H2O <=> dUMP + Diphosphate (R02100, EC 3.6.1.23). Catalysed by dUTP diphosphatase: dut (BURPS1710b_1119).
4) dUMP <=> dTMP. dUMP + 5,10-Methylenetetrahydrofolate <=> Dihydrofolate + dTMP (R02101, EC 2.1.1.45). Catalysed by thymidylate synthase: thyA (BURPS1710b_2946), BURPS1710b_A0064.
5) dTMP <=> dTDP. ATP + dTMP <=> ADP + dTDP (R02094, EC 2.7.4.9). Catalysed by dTMP kinase: tmk (BURPS1710b_2443).
6) dTDP <=> dTTP. ATP + dTDP <=> ADP + dTTP (R02093, EC 2.7.4.6). Catalysed by nucleoside-diphosphate kinase: ndk.

Reaction sequence 28 (genes listed for only part of it)
1) AMP <=> IMP. Reaction R00181. No gene is listed for this step.
2) IMP <=> Inosine. IMP + H2O <=> Inosine + Orthophosphate (R01126, EC 3.1.3.5). Catalysed by 5'/3'-nucleotidase: surE (BURPS1710b_2368).
3) From the substrate of step 1: AMP <=> Adenosine. AMP + H2O <=> Adenosine + Orthophosphate (R00183, EC 3.1.3.5). Catalysed by 5'/3'-nucleotidase: surE.
4) Adenosine <=> Inosine. Adenosine + H2O <=> Inosine + Ammonia (R01560, EC 3.5.4.4). Catalysed by purine-nucleoside/S-methyl-5'-thioadenosine phosphorylase / adenosine deaminase: BURPS1710b_2332.
5) Inosine <=> Hypoxanthine. Inosine + Orthophosphate <=> Hypoxanthine + alpha-D-Ribose 1-phosphate (R01863, EC 2.4.2.1). Catalysed by purine-nucleoside/S-methyl-5'-thioadenosine phosphorylase / adenosine deaminase: BURPS1710b_2332.
6) Hypoxanthine <=> Xanthine. Hypoxanthine + NAD+ + H2O <=> Xanthine + NADH + H+ (R01768, EC 1.17.1.4). Catalysed by xanthine dehydrogenase small subunit: xdhA (BURPS1710b_3215); xanthine dehydrogenase large subunit: xdhB (BURPS1710b_3213).
7) Xanthine <=> Urate. Xanthine + NAD+ + H2O <=> Urate + NADH + H+ (R02103, EC 1.17.1.4). Catalysed by xanthine dehydrogenase small subunit: xdhA; xanthine dehydrogenase large subunit: xdhB.

Reaction sequence 29
1) IMP <=> Xanthosine 5'-phosphate. IMP + NAD+ + H2O <=> Xanthosine 5'-phosphate + NADH + H+ (R01130, EC 1.1.1.205). Catalysed by IMP dehydrogenase: guaB (BURPS1710b_2549).
2) Xanthosine 5'-phosphate <=> GMP. ATP + Xanthosine 5'-phosphate + Ammonia <=> AMP + Diphosphate + GMP (R01230, EC 6.3.5.2). Catalysed by GMP synthase (glutamine-hydrolysing): BURPS1710b_0212, guaA (BURPS1710b_2546). Alternatively: ATP + Xanthosine 5'-phosphate + L-Glutamine + H2O <=> AMP + Diphosphate + GMP + L-Glutamate (R01231, EC 6.3.5.2). Catalysed by GMP synthase (glutamine-hydrolysing): BURPS1710b_0212, guaA.
3) GMP <=> GDP. ATP + GMP <=> ADP + GDP (R00332, EC 2.7.4.8). Catalysed by guanylate kinase: gmk (BURPS1710b_3049).
4) GDP <=> GTP. ATP + GDP <=> ADP + GTP (R00330, EC 2.7.4.6). Catalysed by nucleoside-diphosphate kinase: ndk.

Reaction sequence 30
1) UMP <=> UDP. ATP + UMP <=> ADP + UDP (R00158, EC 2.7.4.22). Catalysed by uridylate kinase: pyrH (BURPS1710b_2581).
2) UDP <=> UTP. ATP + UDP <=> ADP + UTP (R00156, EC 2.7.4.6). Catalysed by nucleoside-diphosphate kinase: ndk.
3) UTP <=> CTP. ATP + UTP + Ammonia <=> ADP + Orthophosphate + CTP (R00571, EC 6.3.4.2). Catalysed by CTP synthase: pyrG (BURPS1710b_2713). Alternatively: ATP + UTP + L-Glutamine + H2O <=> ADP + Orthophosphate + CTP + L-Glutamate (R00573, EC 6.3.4.2). Catalysed by CTP synthase: pyrG.
4) CTP <=> CDP. ATP + CDP <=> ADP + CTP (R00570, EC 2.7.4.6). Catalysed by nucleoside-diphosphate kinase: ndk.

Reaction sequence 31
1) Sedoheptulose 7-phosphate <=> D-glycero-beta-D-manno-Heptose 7-phosphate (R05645, EC 5.3.1.28). Catalysed by D-sedoheptulose 7-phosphate isomerase: gmhA (BURPS1710b_0040), gmhA (BURPS1710b_3291).
2) D-glycero-beta-D-manno-Heptose 7-phosphate <=> D-glycero-beta-D-manno-Heptose 1,7-bisphosphate. ATP + D-glycero-beta-D-manno-Heptose 7-phosphate <=> ADP + D-glycero-beta-D-manno-Heptose 1,7-bisphosphate (R05646, EC 2.7.1.167). Catalysed by D-glycero-beta-D-manno-heptose-7-phosphate kinase: rfaE (BURPS1710b_2987).
3) D-glycero-beta-D-manno-Heptose 1,7-bisphosphate <=> D-glycero-beta-D-manno-Heptose 1-phosphate. D-glycero-beta-D-manno-Heptose 1,7-bisphosphate + H2O <=> D-glycero-beta-D-manno-Heptose 1-phosphate + Orthophosphate (R05647, EC 3.1.3.82). Catalysed by D-glycero-D-manno-heptose 1,7-bisphosphate phosphatase: BURPS1710b_0880, BURPS1710b_A1389.
4) D-glycero-beta-D-manno-Heptose 1-phosphate <=> ADP-D-glycero-beta-D-manno-heptose. ATP + D-glycero-beta-D-manno-Heptose 1-phosphate <=> Diphosphate + ADP-D-glycero-beta-D-manno-heptose (R05644, EC 2.7.7.70). Catalysed by D-glycero-beta-D-manno-heptose 1-phosphate adenylyltransferase: rfaE (BURPS1710b_0607).
5) ADP-D-glycero-beta-D-manno-heptose <=> ADP-L-glycero-beta-D-manno-heptose (R05176, EC 5.1.3.20). Catalysed by ADP-L-glycero-D-manno-heptose 6-epimerase: rfaD (BURPS1710b_2986).

Reaction sequence 32
1) L-Tyrosine <=> 3-(4-Hydroxyphenyl)pyruvate. L-Tyrosine + 2-Oxoglutarate <=> 3-(4-Hydroxyphenyl)pyruvate + L-Glutamate (R00734, EC 2.6.1.57, 2.6.1.9). Catalysed by histidinol-phosphate aminotransferase: hisC; aromatic-amino-acid transaminase: tyrB2 (BURPS1710b_A1321), tyrB (BURPS1710b_A1919), tyrB1 (BURPS1710b_A2395).
2) 3-(4-Hydroxyphenyl)pyruvate <=> Homogentisate. 3-(4-Hydroxyphenyl)pyruvate + Oxygen <=> Homogentisate + CO2 (R02521, EC 1.13.11.27). Catalysed by 4-hydroxyphenylpyruvate dioxygenase: hppD (BURPS1710b_0016).
3) Homogentisate <=> 4-Maleylacetoacetate. Homogentisate + Oxygen <=> 4-Maleylacetoacetate (R02519, EC 1.13.11.5). Catalysed by homogentisate 1,2-dioxygenase: hmgA (BURPS1710b_3228).
4) 4-Maleylacetoacetate <=> 4-Fumarylacetoacetate (R03181, EC 5.2.1.2). Catalysed by maleylacetoacetate isomerase: maiA (BURPS1710b_0744).
5) 4-Fumarylacetoacetate <=> Acetoacetate + Fumarate. Acetoacetate + Fumarate <=> 4-Fumarylacetoacetate + H2O (R01364, EC 3.7.1.2). Catalysed by fumarylacetoacetase: fahA (BURPS1710b_3227); fumarylacetoacetate (FAA) hydrolase: BURPS1710b_0602.

Reaction sequence 33
1) L-Histidine <=> Urocanate. L-Histidine <=> Urocanate + Ammonia (R01168, EC 4.3.1.3). Catalysed by histidine ammonia-lyase: BURPS1710b_2187, hutH (BURPS1710b_2796).
2) Urocanate <=> 4-Imidazolone-5-propanoate. 4-Imidazolone-5-propanoate <=> Urocanate + H2O (R02914, EC 4.2.1.49). Catalysed by urocanate hydratase: hutU (BURPS1710b_2185), hutU (BURPS1710b_2794).
3) 4-Imidazolone-5-propanoate <=> N-Formimino-L-glutamate. 4-Imidazolone-5-propanoate + H2O <=> N-Formimino-L-glutamate (R02288, EC 3.5.2.7). Catalysed by imidazolonepropionase: hutI (BURPS1710b_2792).
4) N-Formimino-L-glutamate <=> N-Formyl-L-glutamate. N-Formimino-L-glutamate + H2O <=> N-Formyl-L-glutamate + Ammonia (R02286, EC 3.5.3.13). Catalysed by formimidoylglutamate deiminase: hutF (BURPS1710b_2791).
5) N-Formyl-L-glutamate <=> L-Glutamate. N-Formyl-L-glutamate + H2O <=> Formate + L-Glutamate (R00525, EC 3.5.1.68). Catalysed by N-formylglutamate deformylase: hutG (BURPS1710b_2790).

Reaction sequence 34
1) L-Valine <=> 3-Methyl-2-oxobutanoic acid. Reaction R01214 (ilvE), as in step 5 of reaction sequence 8.
2) 3-Methyl-2-oxobutanoic acid <=> 2-Dehydropantoate. 5,10-Methylenetetrahydrofolate + 3-Methyl-2-oxobutanoic acid + H2O <=> Tetrahydrofolate + 2-Dehydropantoate (R01226, EC 2.1.2.11). Catalysed by 3-methyl-2-oxobutanoate hydroxymethyltransferase: panB (BURPS1710b_3317).
3) 2-Dehydropantoate <=> (R)-Pantoate. (R)-Pantoate + NADP+ <=> 2-Dehydropantoate + NADPH + H+ (R02472, EC 1.1.1.169). Catalysed by 2-dehydropantoate 2-reductase: panE (BURPS1710b_1051), panE (BURPS1710b_1092), panE (BURPS1710b_2487).
4) New starting compound: L-Aspartate <=> beta-Alanine. L-Aspartate <=> beta-Alanine + CO2 (R00489, EC 4.1.1.11). Catalysed by aspartate 1-decarboxylase: panD (BURPS1710b_1203).
5) (R)-Pantoate + beta-Alanine <=> Pantothenate. ATP + (R)-Pantoate + beta-Alanine <=> AMP + Diphosphate + Pantothenate (R02473, EC 6.3.2.1). Catalysed by pantoate--beta-alanine ligase: panC (BURPS1710b_1204).

Reaction sequence 35
1) Pimeloyl-[acyl-carrier protein] <=> 8-Amino-7-oxononanoate. Pimeloyl-[acyl-carrier protein] + L-Alanine <=> 8-Amino-7-oxononanoate + Acyl-carrier protein + CO2 (R10124, EC 2.3.1.47). Catalysed by 8-amino-7-oxononanoate synthase: bioF (BURPS1710b_0573).
2) New starting compound: Pimeloyl-CoA <=> 8-Amino-7-oxononanoate. Pimeloyl-CoA + L-Alanine <=> 8-Amino-7-oxononanoate + CoA + CO2 (R03210, EC 2.3.1.47). Catalysed by 8-amino-7-oxononanoate synthase: bioF.
3) 8-Amino-7-oxononanoate <=> 7,8-Diaminononanoate. S-Adenosyl-L-methionine + 8-Amino-7-oxononanoate <=> S-Adenosyl-4-methylthio-2-oxobutanoate + 7,8-Diaminononanoate (R03231, EC 2.6.1.62). Catalysed by adenosylmethionine---8-amino-7-oxononanoate aminotransferase: bioA (BURPS1710b_0574).
4) 7,8-Diaminononanoate <=> Dethiobiotin. ATP + 7,8-Diaminononanoate + CO2 <=> ADP + Orthophosphate + Dethiobiotin (R03182, EC 6.3.3.3). Catalysed by dethiobiotin synthetase: bioD (BURPS1710b_0572).
5) Dethiobiotin <=> Biotin. Dethiobiotin + Sulfur donor + 2 S-Adenosyl-L-methionine + 2 e- + 2 H+ <=> Biotin + 2 L-Methionine + 2 5'-Deoxyadenosine (R01078, EC 2.8.1.6). Catalysed by biotin synthase: bioB (BURPS1710b_0570).

Reaction sequence 36
1) 3,4-Dihydroxyphenylacetate <=> 2-Hydroxy-5-carboxymethylmuconate semialdehyde. 3,4-Dihydroxyphenylacetate + Oxygen <=> 2-Hydroxy-5-carboxymethylmuconate semialdehyde (R03303, EC 1.13.11.15). Catalysed by 3,4-dihydroxyphenylacetate 2,3-dioxygenase: hpaD (BURPS1710b_A2267).
2) 2-Hydroxy-5-carboxymethylmuconate semialdehyde <=> 5-Carboxymethyl-2-hydroxymuconate. 2-Hydroxy-5-carboxymethylmuconate semialdehyde + NAD+ + H2O <=> 5-Carboxymethyl-2-hydroxymuconate + NADH + H+ (R04418, EC 1.2.1.60). Catalysed by 5-carboxymethyl-2-hydroxymuconic-semialdehyde dehydrogenase: hpaE (BURPS1710b_A2265).
3) 5-Carboxymethyl-2-hydroxymuconate <=> 5-Carboxy-2-oxohept-3-enedioate (R04379, EC 5.3.3.10). Catalysed by 5-carboxymethyl-2-hydroxymuconate isomerase: hpcD (BURPS1710b_A2268).

This pathway is Metabolic pathways - Burkholderia pseudomallei 1710b.
KEGG pathway bpm01100
